# Biosynthesis of amino acids - Arthrobacter sp. FB24
KEGG pathway art01230
Organism: Arthrobacter sp. FB24 (Prokaryotes > Bacteria > Actinomycetota > Arthrobacter)
Derived from the reference map by orthology, which does not show that the pathway is active here.
Class: Pathway map

Valine/isoleucine biosynthesis, pyruvate => valine / 2-oxobutanoate => isoleucine (module M00019, complete in this genome):
1) Pyruvate => (S)-2-Acetolactate. (S)-2-Acetolactate + CO2 <=> 2 Pyruvate (R00226, EC 2.2.1.6). Catalysed by acetolactate synthase I/II/III large subunit: Arth_0852, Arth_0969, Arth_2539, Arth_3550; acetolactate synthase I/III small subunit: Arth_2538.
2) (S)-2-Acetolactate <=> 3-Hydroxy-3-methyl-2-oxobutanoic acid (R05071, EC 1.1.1.86). Catalysed by ketol-acid reductoisomerase: Arth_2537.
3) 3-Hydroxy-3-methyl-2-oxobutanoic acid => (R)-2,3-Dihydroxy-3-methylbutanoate. (R)-2,3-Dihydroxy-3-methylbutanoate + NADP+ <=> 3-Hydroxy-3-methyl-2-oxobutanoic acid + NADPH + H+ (R04440, EC 1.1.1.86). Catalysed by ketol-acid reductoisomerase: Arth_2537.
- Alternative to steps 2-3: (S)-2-Acetolactate => (R)-2,3-Dihydroxy-3-methylbutanoate. (R)-2,3-Dihydroxy-3-methylbutanoate + NADP+ <=> (S)-2-Acetolactate + NADPH + H+ (R04439, EC 1.1.1.86). Catalysed by ketol-acid reductoisomerase: Arth_2537.
4) (R)-2,3-Dihydroxy-3-methylbutanoate => 3-Methyl-2-oxobutanoic acid. (R)-2,3-Dihydroxy-3-methylbutanoate <=> 3-Methyl-2-oxobutanoic acid + H2O (R04441, EC 4.2.1.9). Catalysed by dihydroxy-acid dehydratase: Arth_2540.
5) 3-Methyl-2-oxobutanoic acid <=> L-Valine. L-Valine + 2-Oxoglutarate <=> 3-Methyl-2-oxobutanoic acid + L-Glutamate (R01214, EC 2.6.1.42). Catalysed by branched-chain amino acid aminotransferase: Arth_2529.
6) New starting compound: 2-Oxobutanoate => (S)-2-Aceto-2-hydroxybutanoate. Pyruvate + 2-Oxobutanoate <=> (S)-2-Aceto-2-hydroxybutanoate + CO2 (R08648, EC 2.2.1.6). Catalysed by acetolactate synthase I/II/III large subunit: Arth_0852, Arth_0969, Arth_2539, Arth_3550; acetolactate synthase I/III small subunit: Arth_2538.
7) (S)-2-Aceto-2-hydroxybutanoate <=> (R)-3-Hydroxy-3-methyl-2-oxopentanoate (R05069, EC 1.1.1.86). Catalysed by ketol-acid reductoisomerase: Arth_2537.
8) (R)-3-Hydroxy-3-methyl-2-oxopentanoate => (R)-2,3-Dihydroxy-3-methylpentanoate. (R)-2,3-Dihydroxy-3-methylpentanoate + NADP+ <=> (R)-3-Hydroxy-3-methyl-2-oxopentanoate + NADPH + H+ (R05068, EC 1.1.1.86). Catalysed by ketol-acid reductoisomerase: Arth_2537.
9) (R)-2,3-Dihydroxy-3-methylpentanoate => (S)-3-Methyl-2-oxopentanoic acid. (R)-2,3-Dihydroxy-3-methylpentanoate <=> (S)-3-Methyl-2-oxopentanoic acid + H2O (R05070, EC 4.2.1.9). Catalysed by dihydroxy-acid dehydratase: Arth_2540.
10) (S)-3-Methyl-2-oxopentanoic acid <=> L-Isoleucine. L-Isoleucine + 2-Oxoglutarate <=> (S)-3-Methyl-2-oxopentanoic acid + L-Glutamate (R02199, EC 2.6.1.42). Catalysed by branched-chain amino acid aminotransferase: Arth_2529.

Lysine biosynthesis, succinyl-DAP pathway, aspartate => lysine (module M00016, complete in this genome):
1) L-Aspartate => 4-Phospho-L-aspartate. ATP + L-Aspartate <=> ADP + 4-Phospho-L-aspartate (R00480, EC 2.7.2.4). Catalysed by aspartate kinase: Arth_0552.
2) 4-Phospho-L-aspartate => L-Aspartate 4-semialdehyde. L-Aspartate 4-semialdehyde + Orthophosphate + NADP+ <=> 4-Phospho-L-aspartate + NADPH + H+ (R02291, EC 1.2.1.11). Catalysed by aspartate-semialdehyde dehydrogenase: Arth_3021.
3) L-Aspartate 4-semialdehyde => (2S,4S)-4-Hydroxy-2,3,4,5-tetrahydrodipicolinate. L-Aspartate 4-semialdehyde + Pyruvate <=> (2S,4S)-4-Hydroxy-2,3,4,5-tetrahydrodipicolinate + H2O (R10147, EC 4.3.3.7). Catalysed by 4-hydroxy-tetrahydrodipicolinate synthase: Arth_0184, Arth_1078, Arth_1452.
4) (2S,4S)-4-Hydroxy-2,3,4,5-tetrahydrodipicolinate => 2,3,4,5-Tetrahydrodipicolinate. 2,3,4,5-Tetrahydrodipicolinate + NAD+ + H2O <=> (2S,4S)-4-Hydroxy-2,3,4,5-tetrahydrodipicolinate + NADH + H+ (R04198, EC 1.17.1.8). Catalysed by 4-hydroxy-tetrahydrodipicolinate reductase: Arth_1448. Alternatively: 2,3,4,5-Tetrahydrodipicolinate + NADP+ + H2O <=> (2S,4S)-4-Hydroxy-2,3,4,5-tetrahydrodipicolinate + NADPH + H+ (R04199, EC 1.17.1.8). Catalysed by 4-hydroxy-tetrahydrodipicolinate reductase: Arth_1448.
5) 2,3,4,5-Tetrahydrodipicolinate => N-Succinyl-2-L-amino-6-oxoheptanedioate. Succinyl-CoA + 2,3,4,5-Tetrahydrodipicolinate + H2O <=> CoA + N-Succinyl-2-L-amino-6-oxoheptanedioate (R04365, EC 2.3.1.117). Catalysed by 2,3,4,5-tetrahydropyridine-2,6-dicarboxylate N-succinyltransferase: Arth_2806.
6) N-Succinyl-2-L-amino-6-oxoheptanedioate => N-Succinyl-LL-2,6-diaminoheptanedioate. N-Succinyl-LL-2,6-diaminoheptanedioate + 2-Oxoglutarate <=> N-Succinyl-2-L-amino-6-oxoheptanedioate + L-Glutamate (R04475, EC 2.6.1.17). Catalysed by acetylornithine/N-succinyldiaminopimelate aminotransferase: Arth_1499; N-succinyldiaminopimelate aminotransferase: Arth_2507.
7) N-Succinyl-LL-2,6-diaminoheptanedioate => LL-2,6-Diaminoheptanedioate. N-Succinyl-LL-2,6-diaminoheptanedioate + H2O <=> Succinate + LL-2,6-Diaminoheptanedioate (R02734, EC 3.5.1.18). Catalysed by succinyl-diaminopimelate desuccinylase: Arth_1762, Arth_2805.
8) LL-2,6-Diaminoheptanedioate <=> meso-2,6-Diaminoheptanedioate (R02735, EC 5.1.1.7). Catalysed by diaminopimelate epimerase: Arth_1464.
9) meso-2,6-Diaminoheptanedioate => L-Lysine. meso-2,6-Diaminoheptanedioate <=> L-Lysine + CO2 (R00451, EC 4.1.1.20). Catalysed by diaminopimelate decarboxylase: Arth_2624.

Histidine biosynthesis, PRPP => histidine (module M00026, complete in this genome):
1) 5-Phospho-alpha-D-ribose 1-diphosphate => 1-(5-Phospho-D-ribosyl)-ATP. 1-(5-Phospho-D-ribosyl)-ATP + Diphosphate <=> ATP + 5-Phospho-alpha-D-ribose 1-diphosphate (R01071, EC 2.4.2.17). Catalysed by ATP phosphoribosyltransferase: Arth_1680.
2) 1-(5-Phospho-D-ribosyl)-ATP => Phosphoribosyl-AMP. 1-(5-Phospho-D-ribosyl)-ATP + H2O <=> Phosphoribosyl-AMP + Diphosphate (R04035, EC 3.6.1.31). Catalysed by phosphoribosyl-ATP pyrophosphohydrolase: Arth_1679.
3) Phosphoribosyl-AMP => 5-(5-Phospho-D-ribosylaminoformimino)-1-(5-phosphoribosyl)-imidazole-4-carboxamide. Phosphoribosyl-AMP + H2O <=> 5-(5-Phospho-D-ribosylaminoformimino)-1-(5-phosphoribosyl)-imidazole-4-carboxamide (R04037, EC 3.5.4.19). Catalysed by phosphoribosyl-AMP cyclohydrolase: Arth_1683.
4) 5-(5-Phospho-D-ribosylaminoformimino)-1-(5-phosphoribosyl)-imidazole-4-carboxamide <=> N-(5'-Phospho-D-1'-ribulosylformimino)-5-amino-1-(5''-phospho-D-ribosyl)-4-imidazolecarboxamide (R04640, EC 5.3.1.16). Catalysed by phosphoribosyl isomerase A: Arth_1473.
5) N-(5'-Phospho-D-1'-ribulosylformimino)-5-amino-1-(5''-phospho-D-ribosyl)-4-imidazolecarboxamide => D-erythro-1-(Imidazol-4-yl)glycerol 3-phosphate. N-(5'-Phospho-D-1'-ribulosylformimino)-5-amino-1-(5''-phospho-D-ribosyl)-4-imidazolecarboxamide + L-Glutamine <=> D-erythro-1-(Imidazol-4-yl)glycerol 3-phosphate + 1-(5'-Phosphoribosyl)-5-amino-4-imidazolecarboxamide + L-Glutamate (R04558, EC 4.3.2.10). Catalysed by imidazole glycerol-phosphate synthase subunit HisF: Arth_1681; imidazole glycerol-phosphate synthase subunit HisH: Arth_1472.
6) D-erythro-1-(Imidazol-4-yl)glycerol 3-phosphate => 3-(Imidazol-4-yl)-2-oxopropyl phosphate. D-erythro-1-(Imidazol-4-yl)glycerol 3-phosphate <=> 3-(Imidazol-4-yl)-2-oxopropyl phosphate + H2O (R03457, EC 4.2.1.19). Catalysed by imidazoleglycerol-phosphate dehydratase: Arth_1471.
7) 3-(Imidazol-4-yl)-2-oxopropyl phosphate => L-Histidinol phosphate. L-Histidinol phosphate + 2-Oxoglutarate <=> 3-(Imidazol-4-yl)-2-oxopropyl phosphate + L-Glutamate (R03243, EC 2.6.1.9). Catalysed by histidinol-phosphate aminotransferase: Arth_0971, Arth_1470, Arth_4029.
8) L-Histidinol phosphate => L-Histidinol. L-Histidinol phosphate + H2O <=> L-Histidinol + Orthophosphate (R03013, EC 3.1.3.15). Catalysed by histidinol-phosphatase: Arth_2655.
9) L-Histidinol => L-Histidinal. L-Histidinol + NAD+ <=> L-Histidinal + NADH + H+ (R03012, EC 1.1.1.23). Catalysed by histidinol dehydrogenase: Arth_1585, Arth_4260.
10) L-Histidinal => L-Histidine. L-Histidinal + H2O + NAD+ <=> L-Histidine + NADH + H+ (R01163, EC 1.1.1.23). Catalysed by histidinol dehydrogenase: Arth_1585, Arth_4260.

Shikimate pathway, phosphoenolpyruvate + erythrose-4P => chorismate (module M00022, complete in this genome):
1) Phosphoenolpyruvate + D-Erythrose 4-phosphate => 2-Dehydro-3-deoxy-D-arabino-heptonate 7-phosphate. Phosphoenolpyruvate + D-Erythrose 4-phosphate + H2O <=> 2-Dehydro-3-deoxy-D-arabino-heptonate 7-phosphate + Orthophosphate (R01826, EC 2.5.1.54). Catalysed by 3-deoxy-7-phosphoheptulonate synthase: Arth_1553, Arth_3302.
2) 2-Dehydro-3-deoxy-D-arabino-heptonate 7-phosphate => 3-Dehydroquinate. 2-Dehydro-3-deoxy-D-arabino-heptonate 7-phosphate <=> 3-Dehydroquinate + Orthophosphate (R03083, EC 4.2.3.4). Catalysed by 3-dehydroquinate synthase: Arth_2272.
3) 3-Dehydroquinate => 3-Dehydroshikimate. 3-Dehydroquinate <=> 3-Dehydroshikimate + H2O (R03084, EC 4.2.1.10). Catalysed by 3-dehydroquinate dehydratase II: Arth_3392.
4) 3-Dehydroshikimate => Shikimate. Shikimate + NADP+ <=> 3-Dehydroshikimate + NADPH + H+ (R02413, EC 1.1.1.25). Catalysed by shikimate dehydrogenase: Arth_2889.
5) Shikimate => Shikimate 3-phosphate. ATP + Shikimate <=> ADP + Shikimate 3-phosphate (R02412, EC 2.7.1.71). Catalysed by shikimate kinase: Arth_2273.
6) Shikimate 3-phosphate => 5-O-(1-Carboxyvinyl)-3-phosphoshikimate. Phosphoenolpyruvate + Shikimate 3-phosphate <=> Orthophosphate + 5-O-(1-Carboxyvinyl)-3-phosphoshikimate (R03460, EC 2.5.1.19). Catalysed by 3-phosphoshikimate 1-carboxyvinyltransferase: Arth_2653.
7) 5-O-(1-Carboxyvinyl)-3-phosphoshikimate => Chorismate. 5-O-(1-Carboxyvinyl)-3-phosphoshikimate <=> Chorismate + Orthophosphate (R01714, EC 4.2.3.5). Catalysed by chorismate synthase: Arth_2274.

Glycolysis, core module involving three-carbon compounds (module M00002, complete in this genome):
1) Glycerone phosphate <=> D-Glyceraldehyde 3-phosphate. D-Glyceraldehyde 3-phosphate <=> Glycerone phosphate (R01015, EC 5.3.1.1). Catalysed by triosephosphate isomerase (TIM): Arth_2089.
2) D-Glyceraldehyde 3-phosphate <=> 3-Phospho-D-glyceroyl phosphate. D-Glyceraldehyde 3-phosphate + Orthophosphate + NAD+ <=> 3-Phospho-D-glyceroyl phosphate + NADH + H+ (R01061, EC 1.2.1.12). Catalysed by glyceraldehyde 3-phosphate dehydrogenase (phosphorylating): Arth_2087, Arth_2438.
3) 3-Phospho-D-glyceroyl phosphate <=> 3-Phospho-D-glycerate. ATP + 3-Phospho-D-glycerate <=> ADP + 3-Phospho-D-glyceroyl phosphate (R01512, EC 2.7.2.3). Catalysed by phosphoglycerate kinase: Arth_2088.
4) 3-Phospho-D-glycerate <=> 2-Phospho-D-glycerate. 2-Phospho-D-glycerate <=> 3-Phospho-D-glycerate (R01518, EC 5.4.2.11). Catalysed by 2,3-bisphosphoglycerate-dependent phosphoglycerate mutase: Arth_0721.
5) 2-Phospho-D-glycerate <=> Phosphoenolpyruvate. 2-Phospho-D-glycerate <=> Phosphoenolpyruvate + H2O (R00658, EC 4.2.1.11). Catalysed by enolase 1/2/3: Arth_1147.
6) Phosphoenolpyruvate => Pyruvate. ATP + Pyruvate <=> ADP + Phosphoenolpyruvate (R00200, EC 2.7.1.40). Catalysed by pyruvate kinase: Arth_1693.

Threonine biosynthesis, aspartate => homoserine => threonine (module M00018, complete in this genome):
1) L-Aspartate => 4-Phospho-L-aspartate. Reaction R00480 (Arth_0552), as in step 1 of module M00016.
2) 4-Phospho-L-aspartate => L-Aspartate 4-semialdehyde. Reaction R02291 (Arth_3021), as in step 2 of module M00016.
3) L-Aspartate 4-semialdehyde => L-Homoserine. L-Homoserine + NAD+ <=> L-Aspartate 4-semialdehyde + NADH + H+ (R01773, EC 1.1.1.3). Catalysed by homoserine dehydrogenase: Arth_2623, Arth_3560. Alternatively: L-Homoserine + NADP+ <=> L-Aspartate 4-semialdehyde + NADPH + H+ (R01775, EC 1.1.1.3). Catalysed by homoserine dehydrogenase: Arth_2623, Arth_3560.
4) L-Homoserine => O-Phospho-L-homoserine. ATP + L-Homoserine <=> ADP + O-Phospho-L-homoserine (R01771, EC 2.7.1.39). Catalysed by homoserine kinase: Arth_2621.
5) O-Phospho-L-homoserine => L-Threonine. O-Phospho-L-homoserine + H2O <=> L-Threonine + Orthophosphate (R01466, EC 4.2.3.1). Catalysed by threonine synthase: Arth_2622.

Ornithine biosynthesis, glutamate => ornithine (module M00028, complete in this genome):
1) L-Glutamate => N-Acetyl-L-glutamate. Acetyl-CoA + L-Glutamate <=> CoA + N-Acetyl-L-glutamate (R00259, EC 2.3.1.1). Catalysed by amino-acid N-acetyltransferase: Arth_0170; glutamate N-acetyltransferase / amino-acid N-acetyltransferase: Arth_1497; N-acetylglutamate synthase: Arth_2290.
2) N-Acetyl-L-glutamate => N-Acetyl-L-glutamate 5-phosphate. ATP + N-Acetyl-L-glutamate <=> ADP + N-Acetyl-L-glutamate 5-phosphate (R02649, EC 2.7.2.8). Catalysed by acetylglutamate kinase: Arth_1498.
3) N-Acetyl-L-glutamate 5-phosphate => N-Acetyl-L-glutamate 5-semialdehyde. N-Acetyl-L-glutamate 5-semialdehyde + Orthophosphate + NADP+ <=> N-Acetyl-L-glutamate 5-phosphate + NADPH + H+ (R03443, EC 1.2.1.38). Catalysed by N-acetyl-gamma-glutamyl-phosphate reductase: Arth_1496.
4) N-Acetyl-L-glutamate 5-semialdehyde => N-Acetylornithine. N-Acetylornithine + 2-Oxoglutarate <=> N-Acetyl-L-glutamate 5-semialdehyde + L-Glutamate (R02283, EC 2.6.1.11). Catalysed by acetylornithine/N-succinyldiaminopimelate aminotransferase: Arth_1499.
5) N-Acetylornithine => L-Ornithine. N-Acetylornithine + L-Glutamate <=> L-Ornithine + N-Acetyl-L-glutamate (R02282, EC 2.3.1.35). Catalysed by glutamate N-acetyltransferase / amino-acid N-acetyltransferase: Arth_1497.

Pentose phosphate pathway, non-oxidative phase, fructose-6P => ribose-5P (module M00007, complete in this genome):
1) D-Fructose 6-phosphate + D-Glyceraldehyde 3-phosphate <=> D-Erythrose 4-phosphate + D-Xylulose 5-phosphate (R01067, EC 2.2.1.1). Catalysed by transketolase: Arth_1792, Arth_1793, Arth_2097, Arth_3957, Arth_3958.
2) D-Erythrose 4-phosphate + D-Fructose 6-phosphate <=> Sedoheptulose 7-phosphate + D-Glyceraldehyde 3-phosphate. Sedoheptulose 7-phosphate + D-Glyceraldehyde 3-phosphate <=> D-Erythrose 4-phosphate + D-Fructose 6-phosphate (R08575, EC 2.2.1.2). Catalysed by transaldolase: Arth_2096.
3) Sedoheptulose 7-phosphate + D-Glyceraldehyde 3-phosphate <=> D-Ribose 5-phosphate + D-Xylulose 5-phosphate (R01641, EC 2.2.1.1). Catalysed by transketolase: Arth_1792, Arth_1793, Arth_2097, Arth_3957, Arth_3958.
4) D-Xylulose 5-phosphate <=> D-Ribulose 5-phosphate. D-Ribulose 5-phosphate <=> D-Xylulose 5-phosphate (R01529, EC 5.1.3.1). Catalysed by ribulose-phosphate 3-epimerase: Arth_1673.
5) D-Ribulose 5-phosphate <=> D-Ribose 5-phosphate. D-Ribose 5-phosphate <=> D-Ribulose 5-phosphate (R01056, EC 5.3.1.6). Catalysed by ribose 5-phosphate isomerase B: Arth_0885, Arth_2408, Arth_3952.

Formaldehyde assimilation, ribulose monophosphate pathway (module M00345, complete in this genome):
1) D-Ribulose 5-phosphate + Formaldehyde <=> D-arabino-Hex-3-ulose 6-phosphate (R05338, EC 4.1.2.43). Catalysed by 3-hexulose-6-phosphate synthase: Arth_3708.
2) D-arabino-Hex-3-ulose 6-phosphate <=> D-Fructose 6-phosphate (R05339, EC 5.3.1.27). Catalysed by 6-phospho-3-hexuloisomerase: Arth_3709.
3) D-Fructose 6-phosphate <=> D-Fructose 1,6-bisphosphate. ATP + D-Fructose 6-phosphate <=> ADP + D-Fructose 1,6-bisphosphate (R00756, EC 2.7.1.11). Catalysed by 6-phosphofructokinase 2: Arth_0237; ATP-dependent phosphofructokinase / diphosphate-dependent phosphofructokinase: Arth_3003.
4) D-Fructose 1,6-bisphosphate <=> D-Glyceraldehyde 3-phosphate. D-Fructose 1,6-bisphosphate <=> Glycerone phosphate + D-Glyceraldehyde 3-phosphate (R01068, EC 4.1.2.13). Catalysed by fructose-bisphosphate aldolase, class II: Arth_0518, Arth_1712.

Serine biosynthesis, glycerate-3P => serine (module M00020, complete in this genome):
1) 3-Phospho-D-glycerate <=> 3-Phosphonooxypyruvate. 3-Phospho-D-glycerate + NAD+ <=> 3-Phosphonooxypyruvate + NADH + H+ (R01513, EC 1.1.1.95). Catalysed by D-3-phosphoglycerate dehydrogenase / 2-oxoglutarate reductase: Arth_2536.
2) 3-Phosphonooxypyruvate <=> O-Phospho-L-serine. O-Phospho-L-serine + 2-Oxoglutarate <=> 3-Phosphonooxypyruvate + L-Glutamate (R04173, EC 2.6.1.52). Catalysed by phosphoserine aminotransferase: Arth_0793.
3) O-Phospho-L-serine => L-Serine. O-Phospho-L-serine + H2O <=> L-Serine + Orthophosphate (R00582, EC 3.1.3.3). Catalysed by phosphoserine phosphatase: Arth_2123.

Citrate cycle, first carbon oxidation, oxaloacetate => 2-oxoglutarate (module M00010, complete in this genome):
1) Oxaloacetate + Acetyl-CoA => Citrate. Citrate + CoA <=> Acetyl-CoA + H2O + Oxaloacetate (R00351, EC 2.3.3.1, 2.3.3.5). Catalysed by citrate synthase: Arth_1523, Arth_2811.
2) Citrate => Isocitrate. Citrate <=> cis-Aconitate + H2O (R01325, EC 4.2.1.3). Catalysed by aconitate hydratase: Arth_1644. Then: Isocitrate <=> cis-Aconitate + H2O (R01900, EC 4.2.1.3). Catalysed by aconitate hydratase: Arth_1644. Alternatively: Citrate <=> Isocitrate (R01324, EC 4.2.1.3). Catalysed by aconitate hydratase: Arth_1644.
3) Isocitrate => 2-Oxoglutarate. Isocitrate + NADP+ <=> Oxalosuccinate + NADPH + H+ (R01899, EC 1.1.1.42). Catalysed by isocitrate dehydrogenase: Arth_1092. Then: Oxalosuccinate <=> 2-Oxoglutarate + CO2 (R00268, EC 1.1.1.42). Catalysed by isocitrate dehydrogenase: Arth_1092. Alternatively: Isocitrate + NADP+ <=> 2-Oxoglutarate + CO2 + NADPH + H+ (R00267, EC 1.1.1.42). Catalysed by isocitrate dehydrogenase: Arth_1092.

Proline biosynthesis, glutamate => proline (module M00015, complete in this genome):
1) L-Glutamate => L-Glutamyl 5-phosphate. ATP + L-Glutamate <=> ADP + L-Glutamyl 5-phosphate (R00239, EC 2.7.2.11). Catalysed by glutamate 5-kinase: Arth_2388.
2) L-Glutamyl 5-phosphate => L-Glutamate 5-semialdehyde. L-Glutamate 5-semialdehyde + Orthophosphate + NADP+ <=> L-Glutamyl 5-phosphate + NADPH + H+ (R03313, EC 1.2.1.41). Catalysed by glutamate-5-semialdehyde dehydrogenase: Arth_2387.
3) L-Glutamate 5-semialdehyde => (S)-1-Pyrroline-5-carboxylate. L-Glutamate 5-semialdehyde <=> (S)-1-Pyrroline-5-carboxylate + H2O (R03314). Non-enzymatic.
4) (S)-1-Pyrroline-5-carboxylate => L-Proline. L-Proline + NADP+ <=> (S)-1-Pyrroline-5-carboxylate + NADPH + H+ (R01251, EC 1.5.1.2). Catalysed by pyrroline-5-carboxylate reductase: Arth_3348.

Arginine biosynthesis, ornithine => arginine (module M00844, complete in this genome):
1) Carbamoyl phosphate + L-Ornithine => L-Citrulline. Carbamoyl phosphate + L-Ornithine <=> Orthophosphate + L-Citrulline (R01398, EC 2.1.3.3). Catalysed by ornithine carbamoyltransferase: Arth_1500.
2) L-Citrulline + L-Aspartate => N-(L-Arginino)succinate. ATP + L-Citrulline + L-Aspartate <=> AMP + Diphosphate + N-(L-Arginino)succinate (R01954, EC 6.3.4.5). Catalysed by argininosuccinate synthase: Arth_1502.
3) N-(L-Arginino)succinate => L-Arginine + Fumarate. N-(L-Arginino)succinate <=> Fumarate + L-Arginine (R01086, EC 4.3.2.1). Catalysed by argininosuccinate lyase: Arth_1503.

Cysteine biosynthesis, serine => cysteine (module M00021, complete in this genome):
1) L-Serine => O-Acetyl-L-serine. L-Serine + Acetyl-CoA <=> O-Acetyl-L-serine + CoA (R00586, EC 2.3.1.30). Catalysed by serine O-acetyltransferase: Arth_2447.
2) O-Acetyl-L-serine + Hydrogen sulfide => L-Cysteine. O-Acetyl-L-serine + Hydrogen sulfide <=> L-Cysteine + Acetate (R00897, EC 2.5.1.47). Catalysed by cysteine synthase: Arth_2446, Arth_2636.

Methionine biosynthesis, aspartate => homoserine => methionine (module M00017, partly present):
1) L-Aspartate => 4-Phospho-L-aspartate. Reaction R00480 (Arth_0552), as in step 1 of module M00016.
2) 4-Phospho-L-aspartate => L-Aspartate 4-semialdehyde. Reaction R02291 (Arth_3021), as in step 2 of module M00016.
3) L-Aspartate 4-semialdehyde => L-Homoserine. Reaction R01773 (Arth_2623, Arth_3560), as in step 3 of module M00018. Alternatively: Reaction R01775 (Arth_2623, Arth_3560), as in step 3 of module M00018.
4) L-Homoserine => O-Succinyl-L-homoserine. Succinyl-CoA + L-Homoserine <=> CoA + O-Succinyl-L-homoserine (R01777, EC 2.3.1.46). Catalysed by homoserine O-acetyltransferase/O-succinyltransferase: Arth_1318.
5) O-Succinyl-L-homoserine => L-Cystathionine. O-Succinyl-L-homoserine + L-Cysteine <=> L-Cystathionine + Succinate (R03260, EC 2.5.1.48). Catalysed by cystathionine gamma-synthase: Arth_0718, Arth_3061.
6) From the product of step 3: L-Homoserine => O-Phospho-L-homoserine. Reaction R01771 (Arth_2621), as in step 4 of module M00018.
7) O-Phospho-L-homoserine => L-Cystathionine. Reaction R13363. No gene is listed for this step.
8) L-Cystathionine => L-Homocysteine. Reaction R01286. No gene is listed for this step.
9) L-Homocysteine => L-Methionine. 5-Methyltetrahydrofolate + L-Homocysteine <=> Tetrahydrofolate + L-Methionine (R00946, EC 2.1.1.13). Catalysed by 5-methyltetrahydrofolate--homocysteine methyltransferase: Arth_3627. Alternatively: 5-Methyltetrahydropteroyltri-L-glutamate + L-Homocysteine <=> Tetrahydropteroyltri-L-glutamate + L-Methionine (R04405, EC 2.1.1.14). Catalysed by 5-methyltetrahydropteroyltriglutamate--homocysteine methyltransferase: Arth_0521, Arth_2366.

Tryptophan biosynthesis, chorismate => tryptophan (module M00023, partly present):
1) Chorismate => Anthranilate. Chorismate + Ammonia <=> Anthranilate + Pyruvate + H2O (R00985, EC 4.1.3.27). Catalysed by anthranilate synthase component I: Arth_1684. Alternatively: Chorismate + L-Glutamine <=> Anthranilate + Pyruvate + L-Glutamate (R00986, EC 4.1.3.27). Catalysed by anthranilate synthase component I: Arth_1684.
2) Anthranilate => N-(5-Phospho-D-ribosyl)anthranilate. N-(5-Phospho-D-ribosyl)anthranilate + Diphosphate <=> Anthranilate + 5-Phospho-alpha-D-ribose 1-diphosphate (R01073, EC 2.4.2.18). Catalysed by anthranilate phosphoribosyltransferase: Arth_2208.
3) N-(5-Phospho-D-ribosyl)anthranilate <=> 1-(2-Carboxyphenylamino)-1-deoxy-D-ribulose 5-phosphate (R03509, EC 5.3.1.24). Catalysed by phosphoribosylanthranilate isomerase: Arth_3759; phosphoribosyl isomerase A: Arth_1473.
4) 1-(2-Carboxyphenylamino)-1-deoxy-D-ribulose 5-phosphate => Indoleglycerol phosphate. 1-(2-Carboxyphenylamino)-1-deoxy-D-ribulose 5-phosphate <=> Indoleglycerol phosphate + CO2 + H2O (R03508, EC 4.1.1.48). Catalysed by indole-3-glycerol phosphate synthase: Arth_1687.
5) Indoleglycerol phosphate => L-Tryptophan. L-Serine + Indoleglycerol phosphate <=> L-Tryptophan + D-Glyceraldehyde 3-phosphate + H2O (R02722, EC 4.2.1.20). Catalysed by tryptophan synthase alpha chain: Arth_1689; tryptophan synthase beta chain: Arth_1688.

Phenylalanine biosynthesis, chorismate => phenylpyruvate => phenylalanine (module M00024, partly present):
1) Chorismate <=> Prephenate (R01715, EC 5.4.99.5). Catalysed by chorismate mutase: Arth_2720.
2) Prephenate => Phenylpyruvate. Prephenate <=> Phenylpyruvate + H2O + CO2 (R01373, EC 4.2.1.51). Catalysed by prephenate dehydratase: Arth_0138, Arth_3518.
3) Phenylpyruvate => L-Phenylalanine. L-Phenylalanine + 2-Oxoglutarate <=> Phenylpyruvate + L-Glutamate (R00694, EC 2.6.1.1, 2.6.1.9). Catalysed by aspartate aminotransferase: Arth_1423, Arth_2997; histidinol-phosphate aminotransferase: Arth_0971, Arth_1470, Arth_4029; aspartate aminotransferase: Arth_3157.

Tyrosine biosynthesis, chorismate => HPP => tyrosine (module M00025, partly present):
1) Chorismate => Prephenate. Reaction R01715 (Arth_2720), as in step 1 of module M00024.
2) Prephenate => 3-(4-Hydroxyphenyl)pyruvate. Prephenate + NAD+ <=> 3-(4-Hydroxyphenyl)pyruvate + CO2 + NADH + H+ (R01728, EC 1.3.1.12). Catalysed by prephenate dehydrogenase: Arth_1535.
3) 3-(4-Hydroxyphenyl)pyruvate => L-Tyrosine. L-Tyrosine + 2-Oxoglutarate <=> 3-(4-Hydroxyphenyl)pyruvate + L-Glutamate (R00734, EC 2.6.1.1, 2.6.1.9). Catalysed by aspartate aminotransferase: Arth_1423, Arth_2997; histidinol-phosphate aminotransferase: Arth_0971, Arth_1470, Arth_4029; aspartate aminotransferase: Arth_3157.

Isoleucine biosynthesis, pyruvate => 2-oxobutanoate (module M00535, partly present):
1) Pyruvate => (R)-2-Methylmalate. Reaction R07399. No gene is listed for this step.
2) (R)-2-Methylmalate => 2-Methylmaleate. (R)-2-Methylmalate <=> 2-Methylmaleate + H2O (R03896, EC 4.2.1.35). Catalysed by 3-isopropylmalate/(R)-2-methylmalate dehydratase large subunit: Arth_2519; 3-isopropylmalate/(R)-2-methylmalate dehydratase small subunit: Arth_2518.
3) 2-Methylmaleate => D-erythro-3-Methylmalate. 2-Methylmaleate + H2O <=> D-erythro-3-Methylmalate (R03898, EC 4.2.1.35). Catalysed by 3-isopropylmalate/(R)-2-methylmalate dehydratase large subunit: Arth_2519; 3-isopropylmalate/(R)-2-methylmalate dehydratase small subunit: Arth_2518.
4) D-erythro-3-Methylmalate => 2-Oxobutanoate. 2-Oxobutanoate + CO2 + NADH + H+ <=> D-erythro-3-Methylmalate + NAD+ (R00994, EC 1.1.1.85). Catalysed by 3-isopropylmalate dehydrogenase: Arth_2530.

Further reactions:
- L-Threonine => 2-Oxobutanoate. L-Threonine <=> 2-Oxobutanoate + Ammonia (R00996, EC 4.3.1.19). Catalysed by threonine dehydratase: Arth_1165, Arth_3496.
- L-Methionine => S-Adenosyl-L-methionine. Orthophosphate + Diphosphate + S-Adenosyl-L-methionine <=> ATP + L-Methionine + H2O (R00177, EC 2.5.1.6). Catalysed by S-adenosylmethionine synthetase: Arth_2256.
- L-Arogenate => L-Phenylalanine. L-Arogenate <=> L-Phenylalanine + H2O + CO2 (R00691, EC 4.2.1.51). Catalysed by prephenate dehydratase: Arth_0138, Arth_3518.
- L-Serine + L-Homocysteine => L-Cystathionine. L-Serine + L-Homocysteine <=> L-Cystathionine + H2O (R01290, EC 4.2.1.22). Catalysed by cystathionine beta-synthase: Arth_3062, Arth_3855.
- D-Ribose 5-phosphate => 5-Phospho-alpha-D-ribose 1-diphosphate. ATP + D-Ribose 5-phosphate <=> AMP + 5-Phospho-alpha-D-ribose 1-diphosphate (R01049, EC 2.7.6.1). Catalysed by ribose-phosphate pyrophosphokinase: Arth_1218.
- Pyruvate => Oxaloacetate. ATP + Pyruvate + HCO3- <=> ADP + Orthophosphate + Oxaloacetate (R00344, EC 6.4.1.1). Catalysed by pyruvate carboxylase: Arth_1546.
- 3-Methyl-2-oxobutanoic acid => alpha-Isopropylmalate. alpha-Isopropylmalate + CoA <=> Acetyl-CoA + 3-Methyl-2-oxobutanoic acid + H2O (R01213, EC 2.3.3.13). Catalysed by 2-isopropylmalate synthase: Arth_2226.
- alpha-Isopropylmalate => (2R,3S)-3-Isopropylmalate. (2R,3S)-3-Isopropylmalate <=> alpha-Isopropylmalate (R10170, EC 4.2.1.33). Catalysed by 3-isopropylmalate/(R)-2-methylmalate dehydratase large subunit: Arth_2519; 3-isopropylmalate/(R)-2-methylmalate dehydratase small subunit: Arth_2518.
- (2R,3S)-3-Isopropylmalate => 4-Methyl-2-oxopentanoate. (2R,3S)-3-Isopropylmalate + NAD+ <=> 4-Methyl-2-oxopentanoate + CO2 + NADH + H+ (R10052, EC 1.1.1.85). Catalysed by 3-isopropylmalate dehydrogenase: Arth_2530.
- L-Aspartate <=> Oxaloacetate. L-Aspartate + 2-Oxoglutarate <=> Oxaloacetate + L-Glutamate (R00355, EC 2.6.1.1). Catalysed by aspartate aminotransferase: Arth_1423, Arth_2997; aspartate aminotransferase: Arth_3157.
- L-Glutamate => L-Glutamine. ATP + L-Glutamate + Ammonia <=> ADP + Orthophosphate + L-Glutamine (R00253, EC 6.3.1.2). Catalysed by glutamine synthetase: Arth_1592, Arth_1600.
- L-Glutamine => L-Glutamate. 2 L-Glutamate + NADP+ <=> L-Glutamine + 2-Oxoglutarate + NADPH + H+ (R00114, EC 1.4.1.13). Catalysed by glutamate synthase (NADPH) large chain: Arth_1691; glutamate synthase (NADPH) small chain: Arth_1692.
- L-Threonine <=> Glycine. L-Threonine <=> Glycine + Acetaldehyde (R00751, EC 4.1.2.48). Catalysed by threonine aldolase: Arth_1658.
- Glycine <=> L-Serine. 5,10-Methylenetetrahydrofolate + Glycine + H2O <=> Tetrahydrofolate + L-Serine (R00945, EC 2.1.2.1). Catalysed by glycine hydroxymethyltransferase: Arth_0767, Arth_1115, Arth_3705.
- L-Serine => Pyruvate. L-Serine <=> Pyruvate + Ammonia (R00220, EC 4.3.1.17, 4.3.1.19). Catalysed by L-serine dehydratase: Arth_0061, Arth_0768, Arth_3700; threonine dehydratase: Arth_1165, Arth_3496.
- 2-Oxoglutarate <=> L-Glutamate. L-Alanine + 2-Oxoglutarate <=> Pyruvate + L-Glutamate (R00258, EC 2.6.1.2). Catalysed by alanine-synthesizing transaminase: Arth_2838, Arth_3795.
- (S)-1-Pyrroline-5-carboxylate => L-Proline. L-Proline + NAD+ <=> (S)-1-Pyrroline-5-carboxylate + NADH + H+ (R01248, EC 1.5.1.2). Catalysed by pyrroline-5-carboxylate reductase: Arth_3348.
- O-Phospho-L-serine => L-Cysteine. O-Phospho-L-serine + Hydrogen sulfide <=> L-Cysteine + Orthophosphate (R07274, EC 2.5.1.47). Catalysed by cysteine synthase: Arth_2446, Arth_2636.
- L-Histidinol => L-Histidine. L-Histidinol + 2 NAD+ + H2O <=> L-Histidine + 2 NADH + 2 H+ (R01158, EC 1.1.1.23). Catalysed by histidinol dehydrogenase: Arth_1585, Arth_4260.
- L-Leucine <=> 4-Methyl-2-oxopentanoate. L-Leucine + 2-Oxoglutarate <=> 4-Methyl-2-oxopentanoate + L-Glutamate (R01090, EC 2.6.1.42). Catalysed by branched-chain amino acid aminotransferase: Arth_2529.

Modules complete in this genome:
- Valine/isoleucine biosynthesis, pyruvate => valine / 2-oxobutanoate => isoleucine (M00019)
- Serine biosynthesis, glycerate-3P => serine (M00020)
- Cysteine biosynthesis, serine => cysteine (M00021)
- Shikimate pathway, phosphoenolpyruvate + erythrose-4P => chorismate (M00022)
- Histidine biosynthesis, PRPP => histidine (M00026)
- Ornithine biosynthesis, glutamate => ornithine (M00028)
- Formaldehyde assimilation, ribulose monophosphate pathway (M00345)
- Citrate cycle, first carbon oxidation, oxaloacetate => 2-oxoglutarate (M00010)
- Glycolysis, core module involving three-carbon compounds (M00002)
- PRPP biosynthesis, ribose-5P => PRPP (M00005)
- Pentose phosphate pathway, non-oxidative phase, fructose-6P => ribose-5P (M00007)
- Proline biosynthesis, glutamate => proline (M00015)
- Lysine biosynthesis, succinyl-DAP pathway, aspartate => lysine (M00016)
- Threonine biosynthesis, aspartate => homoserine => threonine (M00018)
- Isoleucine biosynthesis, threonine => 2-oxobutanoate => isoleucine (M00570)
- Leucine biosynthesis, 2-oxoisovalerate => 2-oxoisocaproate (M00432)
- Arginine biosynthesis, ornithine => arginine (M00844)
